A KEGG organism pathway
Organism: Dickeya fangzhongdai DSM 101947 (Prokaryotes > Bacteria > Enterobacteria > Dickeya)
The steps and any description are KEGG's general ones. This genome's genes are matched to them by orthology.

[Reactions]
  2-Hydroxymuconate <=> gamma-Oxalocrotonate (R03966, EC 5.3.2.6). Catalysed by 4-oxalocrotonate tautomerase: CVE23_12435, CVE23_21635.
  Acetaldehyde => Acetyl-CoA. Acetaldehyde + CoA + NAD+ <=> Acetyl-CoA + NADH + H+ (R00228, EC 1.2.1.10). Catalysed by acetaldehyde dehydrogenase / alcohol dehydrogenase: CVE23_10905.
  2-Hydroxy-5-methyl-cis,cis-muconate <=> 2-Oxo-5-methyl-cis-muconate (R05389, EC 5.3.2.6). Catalysed by 4-oxalocrotonate tautomerase: CVE23_12435, CVE23_21635.
  3-Carboxy-cis,cis-muconate => 2-Carboxy-2,5-dihydro-5-oxofuran-2-acetate. 2-Carboxy-2,5-dihydro-5-oxofuran-2-acetate <=> 3-Carboxy-cis,cis-muconate (R03307, EC 5.5.1.2). Catalysed by 3-carboxy-cis,cis-muconate cycloisomerase: CVE23_00090.
  2-Carboxy-2,5-dihydro-5-oxofuran-2-acetate => 2-Oxo-2,3-dihydrofuran-5-acetate. 2-Carboxy-2,5-dihydro-5-oxofuran-2-acetate <=> 2-Oxo-2,3-dihydrofuran-5-acetate + CO2 (R03470, EC 4.1.1.44). Catalysed by 4-carboxymuconolactone decarboxylase: CVE23_15275.
  Phenol => 4-Hydroxybenzoate. 4-Hydroxybenzoate <=> Phenol + CO2 (R01238, EC 4.1.1.61). Catalysed by flavin prenyltransferase: CVE23_14855.
  4-Hydroxyphenylacetate => 3,4-Dihydroxyphenylacetate. 4-Hydroxyphenylacetate + Oxygen + NADH + H+ <=> 3,4-Dihydroxyphenylacetate + NAD+ + H2O (R02698, EC 1.14.14.9). Catalysed by 4-hydroxyphenylacetate 3-monooxygenase: CVE23_18605.
  1-Hydroxymethylnaphthalene => 1-Naphthaldehyde. 1-Hydroxymethylnaphthalene + NAD+ <=> 1-Naphthaldehyde + NADH + H+ (R06917, EC 1.1.1.1). Catalysed by S-(hydroxymethyl)glutathione dehydrogenase / alcohol dehydrogenase: CVE23_09720; acetaldehyde dehydrogenase / alcohol dehydrogenase: CVE23_10905; alcohol dehydrogenase: CVE23_12525.
  (2-Naphthyl)methanol => 2-Naphthaldehyde. (2-Naphthyl)methanol + NAD+ <=> 2-Naphthaldehyde + NADH + H+ (R06927, EC 1.1.1.1). Catalysed by S-(hydroxymethyl)glutathione dehydrogenase / alcohol dehydrogenase: CVE23_09720; acetaldehyde dehydrogenase / alcohol dehydrogenase: CVE23_10905; alcohol dehydrogenase: CVE23_12525.

Name of this pathway: Degradation of aromatic compounds - Dickeya fangzhongdai DSM 101947
KEGG pathway dfn01220
Class: Pathway map
